AGORA2 Escherichia coli DEC13A: Fatty acid synthesis
Organism: Escherichia coli DEC13A
132 reactions and 12 genes.

- 10-methyl-trans-undec-2-enoyl-ACP + H+ + NADH -> 10-methyl-undecanoyl-ACP + NAD+ in the cytosol. 10-methyl-trans-undec-2-enoyl-ACPNAD+ oxidoreductase (A-specific) (EC 1.3.1.9), encoded by BE02_RS14340. MetaNetX MNXR27722.
- 10-methyl-undecanoyl-ACP + H+ + Malonyl-[acyl-carrier protein] -> 12-methyl-3-oxo-tridecanoyl-ACP + acyl carrier protein + CO2 in the cytosol. 10-methyl-undecanoyl-ACPmalonyl-[acyl-carrier-protein] C-acyltransferase (decarboxylating) (EC 2.3.1.41), encoded by BE02_RS15525 and BE02_RS15505. MetaNetX MNXR47572.
- 12-methyl-3-oxo-tridecanoyl-ACP + H+ + NADPH <-> 12-methyl-3-hydroxy-tridecanoyl-ACP + NADP+ in the cytosol. 12-methyl-3-oxo-tridecanoyl-ACPNADP+ oxidoreductase (EC 1.1.1.100), encoded by BE02_RS15515. MetaNetX MNXR27700.
- acyl carrier protein + CO2 + H2O + Myristoyl-ACP (n-C14:0ACP) + 2 NADP+ -> Dodecanoyl-ACP (n-C12:0ACP) + 3 H+ + Malonyl-[acyl-carrier protein] + 2 NADPH in the cytosol. Fatty-acyl-ACP synthase (n-C14:0ACP), reversed, no gene assigned. MetaNetX MNXR55397.
- Dodecanoyl-ACP (n-C12:0ACP) + H+ + Malonyl-[acyl-carrier protein] -> 3-Oxotetradecanoyl-[acyl-carrier protein] + acyl carrier protein + CO2 in the cytosol. 3-oxoacyl-[acyl-carrier-protein] synthase (n-C14:0) (EC 2.3.1.41), encoded by (BE02_RS15505 and BE02_RS15525) or BE02_RS09790. MetaNetX MNXR81382.
- 3-Oxotetradecanoyl-[acyl-carrier protein] + H+ + NADPH <-> (R)-3-Hydroxytetradecanoyl-[acyl-carrier protein] + NADP+ in the cytosol. 3-oxoacyl-[acyl-carrier-protein] reductase (n-C14:0) (EC 1.1.1.100), encoded by BE02_RS15515. MetaNetX MNXR68185.
- (R)-3-Hydroxytetradecanoyl-[acyl-carrier protein] -> H2O + trans-Tetradec-2-enoyl-[acyl-carrier protein] in the cytosol. 3-hydroxyacyl-[acyl-carrier-protein] dehydratase (n-C14:0) (EC 4.2.1.59), no gene assigned. MetaNetX MNXR68170.
- H+ + NADH + trans-Tetradec-2-enoyl-[acyl-carrier protein] -> Myristoyl-ACP (n-C14:0ACP) + NAD+ in the cytosol. enoyl-[acyl-carrier-protein] reductase (NADH) (n-C14:0) (EC 1.3.1.9), encoded by BE02_RS14340. MetaNetX MNXR68773.
- H+ + Malonyl-[acyl-carrier protein] + Myristoyl-ACP (n-C14:0ACP) -> 3-Oxohexadecanoyl-[acyl-carrier protein] + acyl carrier protein + CO2 in the cytosol. 3-oxoacyl-[acyl-carrier-protein] synthase (n-C16:0) (EC 2.3.1.41), encoded by (BE02_RS15525 and BE02_RS15505) or BE02_RS09790. MetaNetX MNXR81383.
- 3-Oxohexadecanoyl-[acyl-carrier protein] + H+ + NADPH <-> R-3-hydroxypalmitoyl-[acyl-carrier protein] + NADP+ in the cytosol. 3-oxoacyl-[acyl-carrier-protein] reductase (n-C16:0) (EC 1.1.1.100), encoded by BE02_RS15515. MetaNetX MNXR68186.
- R-3-hydroxypalmitoyl-[acyl-carrier protein] -> H2O + trans-Hexadec-2-enoyl-[acyl-carrier protein] in the cytosol. 3-hydroxyacyl-[acyl-carrier-protein] dehydratase (n-C16:0) (EC 4.2.1.59), no gene assigned. MetaNetX MNXR68172.
- H+ + NADH + trans-Hexadec-2-enoyl-[acyl-carrier protein] -> NAD+ + Palmitoyl-ACP (n-C16:0ACP) in the cytosol. enoyl-[acyl-carrier-protein] reductase (NADH) (n-C16:0) (EC 1.3.1.9), encoded by BE02_RS14340. MetaNetX MNXR74372.
- H+ + Malonyl-[acyl-carrier protein] + Palmitoyl-ACP (n-C16:0ACP) -> 3-Oxooctadecanoyl-[acyl-carrier protein] + acyl carrier protein + CO2 in the cytosol. 3-oxoacyl-[acyl-carrier-protein] synthase (n-C18:0) (EC 2.3.1.41), encoded by BE02_RS15505 and BE02_RS15525. MetaNetX MNXR79893.
- 3-Oxooctadecanoyl-[acyl-carrier protein] + H+ + NADPH <-> (R)-3-Hydroxyoctadecanoyl-[acyl-carrier protein] + NADP+ in the cytosol. 3-oxoacyl-[acyl-carrier-protein] reductase (n-C18:0) (EC 1.1.1.100), encoded by BE02_RS15515. MetaNetX MNXR27735.
- (R)-3-Hydroxyoctadecanoyl-[acyl-carrier protein] -> H2O + trans-octadec-2-enoyl-[acyl-carrier protein] in the cytosol. 3-hydroxyacyl-[acyl-carrier-protein] dehydratase (n-C18:0) (EC 4.2.1.59), no gene assigned. MetaNetX MNXR27736.
- H+ + NADH + trans-octadec-2-enoyl-[acyl-carrier protein] -> NAD+ + Octadecanoyl-ACP (n-C18:0ACP) in the cytosol. enoyl-[acyl-carrier-protein] reductase (NADH) (n-C18:0) (EC 1.3.1.9), encoded by BE02_RS14340. MetaNetX MNXR27738.
- H+ + Malonyl-[acyl-carrier protein] + Octanoyl-ACP (n-C8:0ACP) -> 3-Oxodecanoyl-[acyl-carrier protein] + acyl carrier protein + CO2 in the cytosol. 3-oxoacyl-[acyl-carrier-protein] synthase (n-C10:0) (EC 2.3.1.41), encoded by (BE02_RS15505 and BE02_RS15525) or BE02_RS09790. MetaNetX MNXR81380.
- 3-Oxodecanoyl-[acyl-carrier protein] + H+ + NADPH <-> (R)-3-Hydroxydecanoyl-[acyl-carrier protein] + NADP+ in the cytosol. 3-oxoacyl-[acyl-carrier-protein] reductase (n-C10:0) (EC 1.1.1.100), encoded by BE02_RS15515. MetaNetX MNXR68183.
- (R)-3-Hydroxydecanoyl-[acyl-carrier protein] -> H2O + trans-Dec-2-enoyl-[acyl-carrier protein] in the cytosol. 3-hydroxyacyl-[acyl-carrier-protein] dehydratase (n-C10:0) (EC 4.2.1.59), no gene assigned. MetaNetX MNXR68167.
- H+ + NADH + trans-Dec-2-enoyl-[acyl-carrier protein] -> Decanoyl-ACP (n-C10:0ACP) + NAD+ in the cytosol. enoyl-[acyl-carrier-protein] reductase (NADH) (n-C10:0) (EC 1.3.1.9), encoded by BE02_RS14340. MetaNetX MNXR68768.
- Decanoyl-ACP (n-C10:0ACP) + H+ + Malonyl-[acyl-carrier protein] -> 3-Oxododecanoyl-[acyl-carrier protein] + acyl carrier protein + CO2 in the cytosol. 3-oxoacyl-[acyl-carrier-protein] synthase (n-C12:0) (EC 2.3.1.41), encoded by (BE02_RS15505 and BE02_RS15525) or BE02_RS09790. MetaNetX MNXR81381.
- 3-Oxododecanoyl-[acyl-carrier protein] + H+ + NADPH <-> (R)-3-Hydroxydodecanoyl-[acyl-carrier protein] + NADP+ in the cytosol. 3-oxoacyl-[acyl-carrier-protein] reductase (n-C12:0) (EC 1.1.1.100), encoded by BE02_RS15515. MetaNetX MNXR68184.
- (R)-3-Hydroxydodecanoyl-[acyl-carrier protein] -> H2O + trans-Dodec-2-enoyl-[acyl-carrier protein] in the cytosol. 3-hydroxyacyl-[acyl-carrier-protein] dehydratase (n-C12:0) (EC 4.2.1.59), no gene assigned. MetaNetX MNXR68168.
- H+ + NADH + trans-Dodec-2-enoyl-[acyl-carrier protein] -> Dodecanoyl-ACP (n-C12:0ACP) + NAD+ in the cytosol. enoyl-[acyl-carrier-protein] reductase (NADH) (n-C12:0) (EC 1.3.1.9), encoded by BE02_RS14340. MetaNetX MNXR68770.
- 10-methyl-dodecanoyl-ACP + H+ + Malonyl-[acyl-carrier protein] -> 12-methyl-3-oxo-tetra-decanoyl-ACP + acyl carrier protein + CO2 in the cytosol. 10-methyl-dodecanoyl-ACPmalonyl-[acyl-carrier-protein] C-acyltransferase (decarboxylating) (EC 2.3.1.41), encoded by BE02_RS15505 and BE02_RS15525. MetaNetX MNXR47558.
- 12-methyl-3-oxo-tetra-decanoyl-ACP + H+ + NADPH <-> 12-methyl-3-hydroxy-tetra-decanoyl-ACP + NADP+ in the cytosol. 12-methyl-3-oxo-tetra-decanoyl-ACPNADP+ oxidoreductase (EC 1.1.1.100), encoded by BE02_RS15515. MetaNetX MNXR27650.
- 12-methyl-3-hydroxy-tetra-decanoyl-ACP -> 12-methyl-trans-tetra-dec-2-enoyl-ACP + H2O in the cytosol. 12-methyl-3-hydroxy-tetra-decanoyl-ACP hydro-lyase (EC 4.2.1.59), no gene assigned. MetaNetX MNXR27651.
- 12-methyl-trans-tetra-dec-2-enoyl-ACP + H+ + NADH -> 12-methyl-tetra-decanoyl-ACP + NAD+ in the cytosol. 12-methyl-trans-tetra-dec-2-enoyl-ACPNAD+ oxidoreductase (A-specific) (EC 1.3.1.9), encoded by BE02_RS14340. MetaNetX MNXR27711.
- 12-methyl-tetra-decanoyl-ACP + H+ + Malonyl-[acyl-carrier protein] -> 14-methyl-3-oxo-hexa-decanoyl-ACP + acyl carrier protein + CO2 in the cytosol. 12-methyl-tetra-decanoyl-ACPmalonyl-[acyl-carrier-protein] C-acyltransferase (decarboxylating) (EC 2.3.1.41), encoded by BE02_RS15505 and BE02_RS15525. MetaNetX MNXR47559.
- 14-methyl-3-oxo-hexa-decanoyl-ACP + H+ + NADPH <-> 14-methyl-3-hydroxy-hexa-decanoyl-ACP + NADP+ in the cytosol. 14-methyl-3-oxo-hexa-decanoyl-ACPNADP+ oxidoreductase (EC 1.1.1.100), encoded by BE02_RS15515. MetaNetX MNXR27654.
- 14-methyl-3-hydroxy-hexa-decanoyl-ACP -> 14-methyl-trans-hexa-dec-2-enoyl-ACP + H2O in the cytosol. 14-methyl-3-hydroxy-hexa-decanoyl-ACP hydro-lyase (EC 4.2.1.59), no gene assigned. MetaNetX MNXR27655.
- 14-methyl-trans-hexa-dec-2-enoyl-ACP + H+ + NADH -> 14-methyl-hexa-decanoyl-ACP + NAD+ in the cytosol. 14-methyl-trans-hexa-dec-2-enoyl-ACPNAD+ oxidoreductase (A-specific) (EC 1.3.1.9), encoded by BE02_RS14340. MetaNetX MNXR27712.
- 11-methyl-dodecanoyl-ACP + H+ + Malonyl-[acyl-carrier protein] -> 13-methyl-3-oxo-tetra-decanoyl-ACP + acyl carrier protein + CO2 in the cytosol. 11-methyl-dodecanoyl-ACPmalonyl-[acyl-carrier-protein] C-acyltransferase (decarboxylating) (EC 2.3.1.41), encoded by BE02_RS15525 and BE02_RS15505. MetaNetX MNXR47565.
- 13-methyl-3-oxo-tetra-decanoyl-ACP + H+ + NADPH <-> 13-methyl-3-hydroxy-tetra-decanoyl-ACP + NADP+ in the cytosol. 13-methyl-3-oxo-tetra-decanoyl-ACPNADP+ oxidoreductase (EC 1.1.1.100), encoded by BE02_RS15515. MetaNetX MNXR27675.
- 13-methyl-3-hydroxy-tetra-decanoyl-ACP -> 13-methyl-trans-tetra-dec-2-enoyl-ACP + H2O in the cytosol. 13-methyl-3-hydroxy-tetra-decanoyl-ACP hydro-lyase (EC 4.2.1.59), no gene assigned. MetaNetX MNXR27676.
- 13-methyl-trans-tetra-dec-2-enoyl-ACP + H+ + NADH -> 13-methyl-tetra-decanoyl-ACP + NAD+ in the cytosol. 13-methyl-trans-tetra-dec-2-enoyl-ACPNAD+ oxidoreductase (A-specific) (EC 1.3.1.9), encoded by BE02_RS14340. MetaNetX MNXR27717.
- 13-methyl-tetra-decanoyl-ACP + H+ + Malonyl-[acyl-carrier protein] -> 15-methyl-3-oxo-hexa-decanoyl-ACP + acyl carrier protein + CO2 in the cytosol. 13-methyl-tetra-decanoyl-ACPmalonyl-[acyl-carrier-protein] C-acyltransferase (decarboxylating) (EC 2.3.1.41), encoded by BE02_RS15505 and BE02_RS15525. MetaNetX MNXR47566.
- 15-methyl-3-oxo-hexa-decanoyl-ACP + H+ + NADPH <-> 15-methyl-3-hydroxy-hexa-decanoyl-ACP + NADP+ in the cytosol. 15-methyl-3-oxo-hexa-decanoyl-ACPNADP+ oxidoreductase (EC 1.1.1.100), encoded by BE02_RS15515. MetaNetX MNXR27679.
- 15-methyl-3-hydroxy-hexa-decanoyl-ACP -> 15-methyl-trans-hexa-dec-2-enoyl-ACP + H2O in the cytosol. 15-methyl-3-hydroxy-hexa-decanoyl-ACP hydro-lyase (EC 4.2.1.59), no gene assigned. MetaNetX MNXR27680.
- 15-methyl-trans-hexa-dec-2-enoyl-ACP + H+ + NADH -> 15-methyl-hexa-decanoyl-ACP + NAD+ in the cytosol. 15-methyl-trans-hexa-dec-2-enoyl-ACPNAD+ oxidoreductase (A-specific) (EC 1.3.1.9), encoded by BE02_RS14340. MetaNetX MNXR27718.
- 12-methyl-tridecanoyl-ACP + H+ + Malonyl-[acyl-carrier protein] -> 14-methyl-3-oxo-pentadecanoyl-ACP + acyl carrier protein + CO2 in the cytosol. 12-methyl-tridecanoyl-ACPmalonyl-[acyl-carrier-protein] C-acyltransferase (decarboxylating) (EC 2.3.1.41), encoded by BE02_RS15525 and BE02_RS15505. MetaNetX MNXR47573.
- 14-methyl-3-oxo-pentadecanoyl-ACP + H+ + NADPH <-> 14-methyl-3-hydroxy-pentadecanoyl-ACP + NADP+ in the cytosol. 14-methyl-3-oxo-pentadecanoyl-ACPNADP+ oxidoreductase (EC 1.1.1.100), encoded by BE02_RS15515. MetaNetX MNXR27704.
- 2-methylpropionyl-ACP,isobutyryl-ACP + H+ + Malonyl-[acyl-carrier protein] -> 4-methyl-3-oxo-pentanoyl-ACP + acyl carrier protein + CO2 in the cytosol. 2-methylpropionyl-ACPmalonyl-[acyl-carrier-protein] C-acyltransferase (decarboxylating) (EC 2.3.1.41), encoded by BE02_RS15525 and BE02_RS15505. MetaNetX MNXR47568.
- 4-methyl-3-oxo-pentanoyl-ACP + H+ + NADPH <-> 4-methyl-3-hydroxy-pentanoyl-ACP + NADP+ in the cytosol. 4-methyl-3-oxo-pentanoyl-ACPNADP+ oxidoreductase (EC 1.1.1.100), encoded by BE02_RS15515. MetaNetX MNXR27684.
- 3-methylbutanoyl-ACP,isovaleryl-ACP + H+ + Malonyl-[acyl-carrier protein] -> 5-methyl-3-oxo-hexanoyl-ACP + acyl carrier protein + CO2 in the cytosol. 3-methylbutanoyl-ACPmalonyl-[acyl-carrier-protein] C-acyltransferase (decarboxylating) (EC 2.3.1.41), encoded by BE02_RS15525 and BE02_RS15505. MetaNetX MNXR47561.
- 5-methyl-3-oxo-hexanoyl-ACP + H+ + NADPH <-> 5-methyl-3-hydroxy-hexanoyl-ACP + NADP+ in the cytosol. 5-methyl-3-oxo-hexanoyl-ACPNADP+ oxidoreductase (EC 1.1.1.100), encoded by BE02_RS15515. MetaNetX MNXR27659.
- 5-methyl-3-hydroxy-hexanoyl-ACP -> 5-methyl-trans-hex-2-enoyl-ACP + H2O in the cytosol. 5-methyl-3-hydroxy-hexanoyl-ACP hydro-lyase (EC 4.2.1.59), no gene assigned. MetaNetX MNXR27660.
- 5-methyl-trans-hex-2-enoyl-ACP + H+ + NADH -> 5-methyl-hexanoyl-ACP + NAD+ in the cytosol. 5-methyl-trans-hex-2-enoyl-ACPNAD+ oxidoreductase (A-specific) (EC 1.3.1.9), encoded by BE02_RS14340. MetaNetX MNXR27713.
- 5-methyl-hexanoyl-ACP + H+ + Malonyl-[acyl-carrier protein] -> 7-methyl-3-oxo-octanoyl-ACP + acyl carrier protein + CO2 in the cytosol. 5-methyl-hexanoyl-ACPmalonyl-[acyl-carrier-protein] C-acyltransferase (decarboxylating) (EC 2.3.1.41), encoded by BE02_RS15505 and BE02_RS15525. MetaNetX MNXR47562.
- 7-methyl-3-oxo-octanoyl-ACP + H+ + NADPH <-> 7-methyl-3-hydroxy-octanoyl-ACP + NADP+ in the cytosol. 7-methyl-3-oxo-octanoyl-ACPNADP+ oxidoreductase (EC 1.1.1.100), encoded by BE02_RS15515. MetaNetX MNXR27663.
- 7-methyl-3-hydroxy-octanoyl-ACP -> 7-methyl-trans-oct-2-enoyl-ACP + H2O in the cytosol. 7-methyl-3-hydroxy-octanoyl-ACP hydro-lyase (EC 4.2.1.59), no gene assigned. MetaNetX MNXR27664.
- 7-methyl-trans-oct-2-enoyl-ACP + H+ + NADH -> 7-methyl-octanoyl-ACP + NAD+ in the cytosol. 7-methyl-trans-oct-2-enoyl-ACPNAD+ oxidoreductase (A-specific) (EC 1.3.1.9), encoded by BE02_RS14340. MetaNetX MNXR27714.
- 7-methyl-octanoyl-ACP + H+ + Malonyl-[acyl-carrier protein] -> 9-methyl-3-oxo-decanoyl-ACP + acyl carrier protein + CO2 in the cytosol. 7-methyl-octanoyl-ACPmalonyl-[acyl-carrier-protein] C-acyltransferase (decarboxylating) (EC 2.3.1.41), encoded by BE02_RS15505 and BE02_RS15525. MetaNetX MNXR47563.
- 9-methyl-3-oxo-decanoyl-ACP + H+ + NADPH <-> 9-methyl-3-hydroxy-decanoyl-ACP + NADP+ in the cytosol. 9-methyl-3-oxo-decanoyl-ACPNADP+ oxidoreductase (EC 1.1.1.100), encoded by BE02_RS15515. MetaNetX MNXR27667.
- 9-methyl-3-hydroxy-decanoyl-ACP -> 9-methyl-trans-dec-2-enoyl-ACP + H2O in the cytosol. 9-methyl-3-hydroxy-decanoyl-ACP hydro-lyase (EC 4.2.1.59), no gene assigned. MetaNetX MNXR27668.
- 9-methyl-trans-dec-2-enoyl-ACP + H+ + NADH -> 9-methyl-decanoyl-ACP + NAD+ in the cytosol. 9-methyl-trans-dec-2-enoyl-ACPNAD+ oxidoreductase (A-specific) (EC 1.3.1.9), encoded by BE02_RS14340. MetaNetX MNXR27715.
- 9-methyl-decanoyl-ACP + H+ + Malonyl-[acyl-carrier protein] -> 11-methyl-3-oxo-dodecanoyl-ACP + acyl carrier protein + CO2 in the cytosol. 9-methyl-decanoyl-ACPmalonyl-[acyl-carrier-protein] C-acyltransferase (decarboxylating) (EC 2.3.1.41), encoded by BE02_RS15505 and BE02_RS15525. MetaNetX MNXR47564.
- 11-methyl-3-oxo-dodecanoyl-ACP + H+ + NADPH <-> 11-methyl-3-hydroxy-dodecanoyl-ACP + NADP+ in the cytosol. 11-methyl-3-oxo-dodecanoyl-ACPNADP+ oxidoreductase (EC 1.1.1.100), encoded by BE02_RS15515. MetaNetX MNXR27671.
- 11-methyl-3-hydroxy-dodecanoyl-ACP -> 11-methyl-trans-dodec-2-enoyl-ACP + H2O in the cytosol. 11-methyl-3-hydroxy-dodecanoyl-ACP hydro-lyase (EC 4.2.1.59), no gene assigned. MetaNetX MNXR27672.
- 11-methyl-trans-dodec-2-enoyl-ACP + H+ + NADH -> 11-methyl-dodecanoyl-ACP + NAD+ in the cytosol. 11-methyl-trans-dodec-2-enoyl-ACPNAD+ oxidoreductase (A-specific) (EC 1.3.1.9), encoded by BE02_RS14340. MetaNetX MNXR27716.
- 2-methylbutanoyl-ACP,2-methylbutyryl-ACP + H+ + Malonyl-[acyl-carrier protein] -> 4-methyl-3-oxo-hexanoyl-ACP + acyl carrier protein + CO2 in the cytosol. 4-methyl-3-oxo-hexanoyl-ACPmalonyl-[acyl-carrier-protein] C-acyltransferase (decarboxylating) (EC 2.3.1.41), encoded by BE02_RS15525 and BE02_RS15505. MetaNetX MNXR47554.
- 4-methyl-3-oxo-hexanoyl-ACP + H+ + NADPH <-> 4-methyl-3-hydroxy-hexanoyl-ACP + NADP+ in the cytosol. 4-methyl-3-oxo-hexanoyl-ACPNADP+ oxidoreductase (EC 1.1.1.100), encoded by BE02_RS15515. MetaNetX MNXR27634.
- 4-methyl-3-hydroxy-hexanoyl-ACP -> 4-methyl-trans-hex-2-enoyl-ACP + H2O in the cytosol. 4-methyl-3-hydroxy-hexanoyl-ACP hydro-lyase (EC 4.2.1.59), no gene assigned. MetaNetX MNXR27635.
- 4-methyl-trans-hex-2-enoyl-ACP + H+ + NADH -> 4-methyl-hexanoyl-ACP + NAD+ in the cytosol. 4-methyl-trans-hex-2-enoyl-ACPNAD+ oxidoreductase (A-specific) (EC 1.3.1.9), encoded by BE02_RS14340. MetaNetX MNXR27707.
- 4-methyl-hexanoyl-ACP + H+ + Malonyl-[acyl-carrier protein] -> 6-methyl-3-oxo-octanoyl-ACP + acyl carrier protein + CO2 in the cytosol. 4-methyl-hexanoyl-ACPmalonyl-[acyl-carrier-protein] C-acyltransferase (decarboxylating) (EC 2.3.1.41), encoded by BE02_RS15505 and BE02_RS15525. MetaNetX MNXR47555.
- 6-methyl-3-oxo-octanoyl-ACP + H+ + NADPH <-> 6-methyl-3-hydroxy-octanoyl-ACP + NADP+ in the cytosol. 6-methyl-3-oxo-octanoyl-ACPNADP+ oxidoreductase (EC 1.1.1.100), encoded by BE02_RS15515. MetaNetX MNXR27638.
- 6-methyl-3-hydroxy-octanoyl-ACP -> 6-methyl-trans-oct-2-enoyl-ACP + H2O in the cytosol. 6-methyl-3-hydroxy-octanoyl-ACP hydro-lyase (EC 4.2.1.59), no gene assigned. MetaNetX MNXR27639.
- 6-methyl-trans-oct-2-enoyl-ACP + H+ + NADH -> 6-methyl-octanoyl-ACP + NAD+ in the cytosol. 6-methyl-trans-oct-2-enoyl-ACPNAD+ oxidoreductase (A-specific) (EC 1.3.1.9), encoded by BE02_RS14340. MetaNetX MNXR27708.
- 6-methyl-octanoyl-ACP + H+ + Malonyl-[acyl-carrier protein] -> 8-methyl-3-oxo-decanoyl-ACP + acyl carrier protein + CO2 in the cytosol. 6-methyl-octanoyl-ACPmalonyl-[acyl-carrier-protein] C-acyltransferase (decarboxylating) (EC 2.3.1.41), encoded by BE02_RS15525 and BE02_RS15505. MetaNetX MNXR47556.
- 8-methyl-3-oxo-decanoyl-ACP + H+ + NADPH <-> 8-methyl-3-hydroxy-decanoyl-ACP + NADP+ in the cytosol. 8-methyl-3-oxo-decanoyl-ACPNADP+ oxidoreductase (EC 1.1.1.100), encoded by BE02_RS15515. MetaNetX MNXR27642.
- 8-methyl-3-hydroxy-decanoyl-ACP -> 8-methyl-trans-dec-2-enoyl-ACP + H2O in the cytosol. 8-methyl-3-hydroxy-decanoyl-ACP hydro-lyase (EC 4.2.1.59), no gene assigned. MetaNetX MNXR27643.
- 8-methyl-trans-dec-2-enoyl-ACP + H+ + NADH -> 8-methyl-decanoyl-ACP + NAD+ in the cytosol. 8-methyl-trans-dec-2-enoyl-ACPNAD+ oxidoreductase (A-specific) (EC 1.3.1.9), encoded by BE02_RS14340. MetaNetX MNXR27709.
- 8-methyl-decanoyl-ACP + H+ + Malonyl-[acyl-carrier protein] -> 10-methyl-3-oxo-dodecanoyl-ACP + acyl carrier protein + CO2 in the cytosol. 8-methyl-decanoyl-ACPmalonyl-[acyl-carrier-protein] C-acyltransferase (decarboxylating) (EC 2.3.1.41), encoded by BE02_RS15525 and BE02_RS15505. MetaNetX MNXR47557.
- 10-methyl-3-oxo-dodecanoyl-ACP + H+ + NADPH <-> 10-methyl-3-hydroxy-dodecanoyl-ACP + NADP+ in the cytosol. 10-methyl-3-oxo-dodecanoyl-ACPNADP+ oxidoreductase (EC 1.1.1.100), encoded by BE02_RS15515. MetaNetX MNXR27646.
- 10-methyl-3-hydroxy-dodecanoyl-ACP -> 10-methyl-trans-dodec-2-enoyl-ACP + H2O in the cytosol. 10-methyl-3-hydroxy-dodecanoyl-ACP hydro-lyase (EC 4.2.1.59), no gene assigned. MetaNetX MNXR27647.
- 10-methyl-trans-dodec-2-enoyl-ACP + H+ + NADH -> 10-methyl-dodecanoyl-ACP + NAD+ in the cytosol. 10-methyl-trans-dodec-2-enoyl-ACPNAD+ oxidoreductase (A-specific) (EC 1.3.1.9), encoded by BE02_RS14340. MetaNetX MNXR27710.
- 4-methyl-pentanoyl-ACP + H+ + Malonyl-[acyl-carrier protein] -> 6-methyl-3-oxo-heptanoyl-ACP + acyl carrier protein + CO2 in the cytosol. 4-methyl-pentanoyl-ACPmalonyl-[acyl-carrier-protein] C-acyltransferase (decarboxylating) (EC 2.3.1.41), encoded by BE02_RS15525 and BE02_RS15505. MetaNetX MNXR47569.
- 6-methyl-3-oxo-heptanoyl-ACP + H+ + NADPH <-> 6-methyl-3-hydroxy-heptanoyl-ACP + NADP+ in the cytosol. 6-methyl-3-oxo-heptanoyl-ACPNADP+ oxidoreductase (EC 1.1.1.100), encoded by BE02_RS15515. MetaNetX MNXR27688.
- Butyryl-ACP (n-C4:0ACP) + H+ + Malonyl-[acyl-carrier protein] -> 3-Oxohexanoyl-[acyl-carrier protein] + acyl carrier protein + CO2 in the cytosol. 3-oxoacyl-[acyl-carrier-protein] synthase (n-C6:0) (EC 2.3.1.41), encoded by (BE02_RS15505 and BE02_RS15525) or BE02_RS09790. MetaNetX MNXR81385.
- 3-Oxohexanoyl-[acyl-carrier protein] + H+ + NADPH <-> (R)-3-Hydroxyhexanoyl-[acyl-carrier protein] + NADP+ in the cytosol. 3-oxoacyl-[acyl-carrier-protein] reductase (n-C6:0) (EC 1.1.1.100), encoded by BE02_RS15515. MetaNetX MNXR68190.
- (R)-3-Hydroxyhexanoyl-[acyl-carrier protein] -> H2O + trans-Hex-2-enoyl-[acyl-carrier protein] in the cytosol. 3-hydroxyacyl-[acyl-carrier-protein] dehydratase (n-C6:0) (EC 4.2.1.59), no gene assigned. MetaNetX MNXR68177.
- H+ + NADH + trans-Hex-2-enoyl-[acyl-carrier protein] -> Hexanoyl-ACP (n-C6:0ACP) + NAD+ in the cytosol. enoyl-[acyl-carrier-protein] reductase (NADH) (n-C6:0) (EC 1.3.1.9), encoded by BE02_RS14340. MetaNetX MNXR68780.
- H+ + Hexanoyl-ACP (n-C6:0ACP) + Malonyl-[acyl-carrier protein] -> 3-Oxooctanoyl-[acyl-carrier protein] + acyl carrier protein + CO2 in the cytosol. 3-oxoacyl-[acyl-carrier-protein] synthase (n-C8:0) (EC 2.3.1.41), encoded by (BE02_RS15525 and BE02_RS15505) or BE02_RS09790. MetaNetX MNXR81386.
- 3-Oxooctanoyl-[acyl-carrier protein] + H+ + NADPH <-> (R)-3-Hydroxyoctanoyl-[acyl-carrier protein] + NADP+ in the cytosol. 3-oxoacyl-[acyl-carrier-protein] reductase (n-C8:0) (EC 1.1.1.100), encoded by BE02_RS15515. MetaNetX MNXR68191.
- (R)-3-Hydroxyoctanoyl-[acyl-carrier protein] -> H2O + trans-Oct-2-enoyl-[acyl-carrier protein] in the cytosol. 3-hydroxyacyl-[acyl-carrier-protein] dehydratase (n-C8:0) (EC 4.2.1.59), no gene assigned. MetaNetX MNXR68178.
- H+ + NADH + trans-Oct-2-enoyl-[acyl-carrier protein] -> NAD+ + Octanoyl-ACP (n-C8:0ACP) in the cytosol. enoyl-[acyl-carrier-protein] reductase (NADH) (n-C8:0) (EC 1.3.1.9), encoded by BE02_RS14340. MetaNetX MNXR68782.
- 6-methyl-heptanoyl-ACP + H+ + Malonyl-[acyl-carrier protein] -> 8-methyl-3-oxo-nonanoyl-ACP + acyl carrier protein + CO2 in the cytosol. 6-methyl-heptanoyl-ACPmalonyl-[acyl-carrier-protein] C-acyltransferase (decarboxylating) (EC 2.3.1.41), encoded by BE02_RS15525 and BE02_RS15505. MetaNetX MNXR47570.
- 8-methyl-3-oxo-nonanoyl-ACP + H+ + NADPH <-> 8-methyl-3-hydroxy-nonanoyl-ACP + NADP+ in the cytosol. 8-methyl-3-oxo-nonanoyl-ACPNADP+ oxidoreductase (EC 1.1.1.100), encoded by BE02_RS15515. MetaNetX MNXR27692.
- 8-methyl-nonanoyl-ACP + H+ + Malonyl-[acyl-carrier protein] -> 10-methyl-3-oxo-undecanoyl-ACP + acyl carrier protein + CO2 in the cytosol. 8-methyl-nonanoyl-ACPmalonyl-[acyl-carrier-protein] C-acyltransferase (decarboxylating) (EC 2.3.1.41), encoded by BE02_RS15505 and BE02_RS15525. MetaNetX MNXR47571.
- 10-methyl-3-oxo-undecanoyl-ACP + H+ + NADPH <-> 10-methyl-3-hydroxy-undecanoyl-ACP + NADP+ in the cytosol. 10-methyl-3-oxo-undecanoyl-ACPNADP+ oxidoreductase (EC 1.1.1.100), encoded by BE02_RS15515. MetaNetX MNXR27696.
- Acetyl-ACP + H+ + Malonyl-[acyl-carrier protein] -> acyl carrier protein + Acetoacetyl-ACP + CO2 in the cytosol. beta-ketoacyl-ACP synthase (EC 2.3.1.41), encoded by (BE02_RS15525 and BE02_RS15505) or BE02_RS09790. MetaNetX MNXR83172.
- Acetoacetyl-ACP + H+ + NADPH <-> (3R)-3-Hydroxyacyl-[acyl-carrier protein] + NADP+ in the cytosol. 3-oxoacyl-[acyl-carrier-protein] reductase (n-C4:0) (EC 1.1.1.100), encoded by BE02_RS15515. MetaNetX MNXR74285.
- (3R)-3-Hydroxyacyl-[acyl-carrier protein] -> But-2-enoyl-[acyl-carrier protein] + H2O in the cytosol. 3-hydroxyacyl-[acyl-carrier-protein] dehydratase (n-C4:0) (EC 4.2.1.59), no gene assigned. MetaNetX MNXR71008.
- But-2-enoyl-[acyl-carrier protein] + H+ + NADH -> Butyryl-ACP (n-C4:0ACP) + NAD+ in the cytosol. enoyl-[acyl-carrier-protein] reductase (NADH) (n-C4:0) (EC 1.3.1.9), encoded by BE02_RS14340.
- 12-methyl-trans-tridec-2-enoyl-ACP + H+ + NADH -> 12-methyl-tridecanoyl-ACP + NAD+ in the cytosol. 12-methyl-trans-tridec-2-enoyl-ACPNAD+ oxidoreductase (A-specific) (EC 1.3.1.9), encoded by BE02_RS14340. MetaNetX MNXR27723.
- 14-methyl-trans-pentadec-2-enoyl-ACP + H+ + NADH -> 14-methyl-pentadecanoyl-ACP + NAD+ in the cytosol. 14-methyl-trans-pentadec-2-enoyl-ACPNAD+ oxidoreductase (A-specific) (EC 1.3.1.9), encoded by BE02_RS14340. MetaNetX MNXR27724.
- 4-methyl-trans-pent-2-enoyl-ACP + H+ + NADH -> 4-methyl-pentanoyl-ACP + NAD+ in the cytosol. 4-methyl-trans-pent-2-enoyl-ACPNAD+ oxidoreductase (A-specific) (EC 1.3.1.9), encoded by BE02_RS14340. MetaNetX MNXR27719.
- 6-methyl-trans-hept-2-enoyl-ACP + H+ + NADH -> 6-methyl-heptanoyl-ACP + NAD+ in the cytosol. 6-methyl-trans-hept-2-enoyl-ACPNAD+ oxidoreductase (A-specific) (EC 1.3.1.9), encoded by BE02_RS14340. MetaNetX MNXR27720.
- 8-methyl-trans-non-2-enoyl-ACP + H+ + NADH -> 8-methyl-nonanoyl-ACP + NAD+ in the cytosol. 8-methyl-trans-non-2-enoyl-ACPNAD+ oxidoreductase (A-specific) (EC 1.3.1.9), encoded by BE02_RS14340. MetaNetX MNXR27721.
- 2-Methylprop-2-enoyl-CoA + H2O -> (S)-3-Hydroxyisobutyryl-CoA in the cytosol. 3-hydroxyacyl-CoA dehydratase (3-hydroxyisobutyryl-CoA) (EC 4.2.1.17), encoded by BE02_RS09705 or BE02_RS02175. MetaNetX MNXR32870.
- 2-methylcrotonoyl-CoA(4-) + H2O <-> (2S,3S)-3-hydroxy-2-methylbutanoyl-CoA(4-) in the cytosol. 2-Methylprop-2-enoyl-CoA (2-Methylbut-2-enoyl-CoA) (EC 4.2.1.17), encoded by BE02_RS09705 or BE02_RS02175. MetaNetX MNXR1873.
- (2S,3S)-3-hydroxy-2-methylbutanoyl-CoA(4-) + NAD+ <-> 2-methylacetoacetyl-CoA(4-) + H+ + NADH in the cytosol. 3-hydroxyacyl-CoA dehydrogenase (2-Methylacetoacetyl-CoA) (EC 1.1.1.35), encoded by (unknown gene and (BE02_RS02175 or BE02_RS09705)) or (BE02_RS09705 or BE02_RS02175). MetaNetX MNXR2909.
- ATP + CoA + tetradecanoate (n-C14:0) -> AMP + Diphosphate + Tetradecanoyl-CoA (n-C14:0CoA) in the cytosol. Fatty-Acid- Coenzyme A Ligase (Tetradecanoate) (EC 6.2.1.3), encoded by WP_032163360.1 or BE02_RS12455.
- ATP + CoA + Hexadecanoate (n-C16:0) -> AMP + Palmitoyl-CoA (n-C16:0CoA) + Diphosphate in the cytosol. C160 Fatty Acid Activation (EC 6.2.1.3), encoded by WP_032163360.1 or BE02_RS12455.
- ATP + CoA + Hexadecenoate (n-C16:1) <-> AMP + Hexadecenoyl-CoA (n-C16:1CoA) + Diphosphate in the cytosol. Fatty-Acid- Coenzyme A Ligase (Hexadecenoate), encoded by WP_032163360.1 or BE02_RS12455. MetaNetX MNXR99156.
- ATP + CoA + octadecanoate (n-C18:0) -> AMP + Diphosphate + Stearoyl-CoA (n-C18:0CoA) in the cytosol. C180 Fatty Acid Activation (EC 6.2.1.3), encoded by BE02_RS12455 or WP_032163360.1.
- ATP + CoA + octadecenoate (n-C18:1) -> AMP + Octadecenoyl-CoA (n-C18:1CoA) + Diphosphate in the cytosol. C181 Fatty Acid Activation (EC 6.2.1.3), encoded by BE02_RS12455 or WP_032163360.1.
- ATP + CoA + Fatty acid (Anteiso-C15:0) <-> fa4coa,Anteiso-C15:0 CoA Anteisopentadecanoyl-CoA + AMP + Diphosphate in the cytosol. fatty-acid--CoA ligase (ANTEISO15) (EC 6.2.1.3), encoded by BE02_RS12455 or WP_032163360.1. MetaNetX MNXR27602.
- ATP + CoA + Fatty acid (Anteiso-C17:0) <-> fa12coa,Anteiso-C17:0 CoA Anteisoheptadecanoyl-CoA + AMP + Diphosphate in the cytosol. fatty-acid--CoA ligase (ANTEISO17) (EC 6.2.1.3), encoded by BE02_RS12455 or WP_032163360.1. MetaNetX MNXR27605.
- ATP + CoA + Fatty acid (Iso-C14:0) <-> AMP + fa1coa,Iso-C14:0 CoA Isotetradecanoyl-CoA + Diphosphate in the cytosol. fatty-acid--CoA ligase (ISO14) (EC 6.2.1.3), encoded by WP_032163360.1 or BE02_RS12455. MetaNetX MNXR27601.
- ATP + CoA + Fatty acid (Iso-C15:0) <-> AMP + fa3coa,Iso-C15:0 CoA Isopentadecanoyl-CoA + Diphosphate in the cytosol. fatty-acid--CoA ligase (ISO15) (EC 6.2.1.3), encoded by BE02_RS12455 or WP_032163360.1. MetaNetX MNXR27603.
- ATP + CoA + Fatty acid (iso-C16:0) <-> AMP + fa6coa,Iso-C16:0 CoA Isohexadecanoyl-CoA + Diphosphate in the cytosol. fatty-acid--CoA ligase (ISO16) (EC 6.2.1.3), encoded by BE02_RS12455 or WP_032163360.1. MetaNetX MNXR27604.
- ATP + CoA + Fatty acid (Iso-C17:0) <-> AMP + fa11coa, Iso-C17:0 CoA Isoheptadecanoyl-CoA + Diphosphate in the cytosol. fatty-acid--CoA ligase (ISO17) (EC 6.2.1.3), encoded by BE02_RS12455 or WP_032163360.1. MetaNetX MNXR27606.
- Acetoacetyl-CoA + H+ + NADH <-> (S)-3-hydroxybutanoyl-CoA(4-) + NAD+ in the cytosol. 3-hydroxyacyl-CoA dehydrogenase (acetoacetyl-CoA) (EC 1.1.1.35), encoded by (unknown gene and (BE02_RS02175 or BE02_RS09705)) or (BE02_RS02175 or BE02_RS09705). MetaNetX MNXR2899.
- (S)-3-hydroxybutanoyl-CoA(4-) <-> crotonoyl-CoA(4-) + H2O in the cytosol. 3-hydroxyacyl-CoA dehydratase (3-hydroxybutanoyl-CoA) (EC 4.2.1.17), encoded by BE02_RS09705 or BE02_RS02175. MetaNetX MNXR1863.
- 3-Oxohexanoyl-CoA + H+ + NADH <-> (S)-3-Hydroxyhexanoyl-CoA + NAD+ in the cytosol. 3-hydroxyacyl-CoA dehydrogenase (3-oxohexanoyl-CoA) (EC 1.1.1.35), encoded by ((BE02_RS02175 or BE02_RS09705) and unknown gene) or (BE02_RS02175 or BE02_RS09705). MetaNetX MNXR2901.
- 3-Oxooctanoyl-CoA + H+ + NADH <-> (S)-3-Hydroxyoctanoyl-CoA + NAD+ in the cytosol. 3-hydroxyacyl-CoA dehydrogenase (3-oxooctanoyl-CoA) (EC 1.1.1.35), encoded by (unknown gene and (BE02_RS09705 or BE02_RS02175)) or (BE02_RS09705 or BE02_RS02175). MetaNetX MNXR2902.
- (S)-3-Hydroxyoctanoyl-CoA <-> H2O + trans-Oct-2-enoyl-CoA in the cytosol. 3-hydroxyacyl-CoA dehydratase (3-hydroxyoctanoyl-CoA) (EC 4.2.1.17), encoded by BE02_RS02175 or BE02_RS09705. MetaNetX MNXR1867.
- 3-Oxodecanoyl-CoA + H+ + NADH <-> (S)-3-Hydroxydecanoyl-CoA + NAD+ in the cytosol. 3-hydroxyacyl-CoA dehydrogenase (3-oxodecanoyl-CoA) (EC 1.1.1.35), encoded by (unknown gene and (BE02_RS02175 or BE02_RS09705)) or (BE02_RS02175 or BE02_RS09705). MetaNetX MNXR2903.
- (S)-3-Hydroxydecanoyl-CoA <-> trans-Dec-2-enoyl-CoA + H2O in the cytosol. 3-hydroxyacyl-CoA dehydratase (3-hydroxydecanoyl-CoA) (EC 4.2.1.17), encoded by BE02_RS02175 or BE02_RS09705. MetaNetX MNXR1868.
- 3-Oxododecanoyl-CoA + H+ + NADH <-> (S)-3-Hydroxydodecanoyl-CoA + NAD+ in the cytosol. 3-hydroxyacyl-CoA dehydrogenase (3-oxododecanoyl-CoA) (EC 1.1.1.35), encoded by (unknown gene and (BE02_RS02175 or BE02_RS09705)) or (BE02_RS02175 or BE02_RS09705). MetaNetX MNXR2904.
- (S)-3-Hydroxydodecanoyl-CoA <-> trans-Dodec-2-enoyl-CoA + H2O in the cytosol. 3-hydroxyacyl-CoA dehydratase (3-hydroxydodecanoyl-CoA) (EC 4.2.1.17), encoded by BE02_RS09705 or BE02_RS02175. MetaNetX MNXR1869.
- 3-Oxotetradecanoyl-CoA + H+ + NADH <-> (S)-3-Hydroxytetradecanoyl-CoA + NAD+ in the cytosol. 3-hydroxyacyl-CoA dehydrogenase (3-oxotetradecanoyl-CoA) (EC 1.1.1.35), encoded by (unknown gene and (BE02_RS09705 or BE02_RS02175)) or (BE02_RS09705 or BE02_RS02175). MetaNetX MNXR2905.
- (S)-3-Hydroxytetradecanoyl-CoA <-> H2O + trans-Tetradec-2-enoyl-CoA in the cytosol. 3-hydroxyacyl-CoA dehydratase (3-hydroxytetradecanoyl-CoA) (EC 4.2.1.17), encoded by BE02_RS02175 or BE02_RS09705. MetaNetX MNXR1870.
- 3-oxopalmitoyl-CoA(4-) + H+ + NADH <-> (S)-3-Hydroxyhexadecanoyl-CoA + NAD+ in the cytosol. 3-hydroxyacyl-CoA dehydrogenase (3-oxohexadecanoyl-CoA) (EC 1.1.1.35), encoded by ((BE02_RS09705 or BE02_RS02175) and unknown gene) or (BE02_RS02175 or BE02_RS09705). MetaNetX MNXR2906.
- (S)-3-Hydroxyhexadecanoyl-CoA <-> H2O + trans-Hexadec-2-enoyl-CoA in the cytosol. 3-hydroxyacyl-CoA dehydratase (3-hydroxyhexadecanoyl-CoA) (EC 4.2.1.17), encoded by BE02_RS02175 or BE02_RS09705. MetaNetX MNXR1871.
- (3S)-3-Hydroxyadipyl-CoA + NAD+ -> H+ + NADH + 3-Oxoadipyl-CoA in the cytosol. 3-hydroxyadipyl-CoA dehydrogenase (NADH) (EC 1.1.1.35), encoded by (unknown gene and (BE02_RS02175 or BE02_RS09705)) or (BE02_RS09705 or BE02_RS02175). MetaNetX MNXR60328.
- docosanoylcoa + H2O <-> CoA + Behenic acid + H+ in the cytosol. Palmitoyl Coenzyme A Hydrolase, encoded by BE02_RS18955 or WP_000419080.1 or BE02_RS10620. MetaNetX MNXR103463.
- H2O + tetracosanoyl-CoA (n-C24:0CoA) <-> CoA + H+ + lignocerate in the cytosol. Palmitoyl Coenzyme A Hydrolase (EC 3.1.2.2), encoded by BE02_RS10620 or WP_000419080.1 or BE02_RS18955.
- H2O + nervonyl coenzyme A <-> CoA + H+ + nervonate in the cytosol. RE3237, encoded by WP_000419080.1 or BE02_RS18955 or BE02_RS10620. MetaNetX MNXR103843.
- 11-cis-eicosenoyl-CoA + H2O <-> Eicosenoic acid + CoA + H+ in the cytosol. RE3238, encoded by BE02_RS10620 or WP_000419080.1 or BE02_RS18955. MetaNetX MNXR103844.
- cis-13-docosenoyl-CoA + H2O <-> CoA + docosenoic acid (C22:1) + H+ in the cytosol. RE3239, encoded by BE02_RS18955 or WP_000419080.1 or BE02_RS10620. MetaNetX MNXR103845.

Genes: BE02_RS15515, BE02_RS15505, BE02_RS15525, BE02_RS09790, BE02_RS14340, BE02_RS09705, BE02_RS02175, WP_032163360.1, BE02_RS12455, BE02_RS18955, WP_000419080.1, BE02_RS10620